Pathway: Novobiocin biosynthesis - Rhodococcus sp. WMMA185
KEGG pathway rhw00401
Organism: Rhodococcus sp. WMMA185 (Prokaryotes > Bacteria > Actinomycetota > Rhodococcus)
Derived from the reference map by orthology, which does not show that the pathway is active here.
Class: Metabolism > Biosynthesis of other secondary metabolites

## Reactions
  L-Tyrosine <=> 3-(4-Hydroxyphenyl)pyruvate. L-Tyrosine + 2-Oxoglutarate <=> 3-(4-Hydroxyphenyl)pyruvate + L-Glutamate (R00734, EC 2.6.1.9). Catalysed by histidinol-phosphate aminotransferase: BFN03_09220, BFN03_16810, BFN03_10120.
  Prephenate => 3-(4-Hydroxyphenyl)pyruvate. Prephenate + NAD+ <=> 3-(4-Hydroxyphenyl)pyruvate + CO2 + NADH + H+ (R01728, EC 1.3.1.12). Catalysed by prephenate dehydrogenase: BFN03_16720.
